Peptide metabolism in Escherichia coli 8 0569
Subsystem of AGORA2 Escherichia coli 8 0569, a genome-scale metabolic model of Escherichia coli 8 0569, version 2.01. It holds 18 reactions and 10 genes.

1. Hydrolysis of L-alanyl-L-aspartate (ALAASP1c), EC 3.4.11.23
   L-alanyl-L-aspartate + Water ⇌ L-alanine + L-aspartate  (cytosol)
   Genes: (WP_001018194.1 or BC17_RS20740) or BC17_RS00915 or BC17_RS10315 or BC17_RS17335 or BC17_RS20350 or BC17_RS17855 or (WP_000133592.1 or BC17_RS09380) or (BC17_RS00745 or BC17_RS17855)

2. Hydrolysis of L-alanyl-L-glutamine (ALAGLN1c), EC 3.4.11.23
   L-alanyl-L-glutamine + Water ⇌ L-alanine + L-glutamine  (cytosol)
   Genes: (WP_001018194.1 or BC17_RS20740) or BC17_RS00915 or BC17_RS10315 or BC17_RS17335 or BC17_RS20350 or BC17_RS17855 or (WP_000133592.1 or BC17_RS09380) or (BC17_RS17855 or BC17_RS00745)

3. Hydrolysis of L-alanyl-L-glutamate (ALAGLU1c), EC 3.4.11.23
   L-alanyl-L-glutamate + Water ⇌ L-alanine + L-glutamate  (cytosol)
   Genes: (BC17_RS20740 or WP_001018194.1) or BC17_RS00915 or BC17_RS10315 or BC17_RS17335 or BC17_RS20350 or BC17_RS17855 or (WP_000133592.1 or BC17_RS09380) or (BC17_RS00745 or BC17_RS17855)

4. Hydrolysis of L-alanylglycine (ALAGLY1c), EC 3.4.11.23
   L-alanylglycine + Water ⇌ L-alanine + Glycine  (cytosol)
   Genes: (BC17_RS20740 or WP_001018194.1) or BC17_RS00915 or BC17_RS10315 or BC17_RS17335 or BC17_RS20350 or BC17_RS17855 or (BC17_RS09380 or WP_000133592.1) or (BC17_RS17855 or BC17_RS00745)

5. Hydrolysis of L-alanyl-L-histidine (ALAHIS1c), EC 3.4.11.23
   L-alanyl-L-histidine + Water ⇌ L-alanine + L-histidine  (cytosol)
   Genes: (WP_001018194.1 or BC17_RS20740) or BC17_RS00915 or BC17_RS10315 or BC17_RS17335 or BC17_RS20350 or BC17_RS17855 or (BC17_RS09380 or WP_000133592.1) or (BC17_RS17855 or BC17_RS00745)

6. Hydrolysis of L-alanyl-L-leucine (ALALEU1c), EC 3.4.11.23
   L-alanyl-L-leucine + Water ⇌ L-alanine + L-leucine  (cytosol)
   Genes: (WP_001018194.1 or BC17_RS20740) or BC17_RS00915 or BC17_RS10315 or BC17_RS17335 or BC17_RS20350 or BC17_RS17855 or (BC17_RS09380 or WP_000133592.1) or (BC17_RS17855 or BC17_RS00745)

7. Hydrolysis of L-alanyl-L-threonine (ALATHR1c), EC 3.4.11.23
   L-alanyl-L-threonine + Water ⇌ L-alanine + L-threonine  (cytosol)
   Genes: (BC17_RS20740 or WP_001018194.1) or BC17_RS00915 or BC17_RS10315 or BC17_RS17335 or BC17_RS20350 or BC17_RS17855 or (WP_000133592.1 or BC17_RS09380) or (BC17_RS00745 or BC17_RS17855)

8. Hydrolysis of L-methionyl-L-alanine (METALA1c), EC 3.4.11.23
   Water + L-methionyl-L-alanine ⇌ L-alanine + L-methionine  (cytosol)
   Genes: (WP_001018194.1 or BC17_RS20740) or BC17_RS00915 or BC17_RS10315 or BC17_RS17335 or BC17_RS20350 or BC17_RS17855 or (WP_000133592.1 or BC17_RS09380) or (BC17_RS00745 or BC17_RS17855)

9. Hydrolysis of Glycyl-L-methionine (GLYMET1c), EC 3.4.11.23
   Glycyl-L-methionine + Water ⇌ Glycine + L-methionine  (cytosol)
   Genes: (WP_001018194.1 or BC17_RS20740) or BC17_RS00915 or BC17_RS10315 or BC17_RS17335 or BC17_RS20350 or BC17_RS17855 or (BC17_RS09380 or WP_000133592.1) or (BC17_RS00745 or BC17_RS17855)

10. Hydrolysis of Glycyl-L-asparagine (GLYASN1c), EC 3.4.11.23
   Glycyl-L-asparagine + Water ⇌ L-asparagine + Glycine  (cytosol)
   Genes: (WP_001018194.1 or BC17_RS20740) or BC17_RS00915 or BC17_RS10315 or BC17_RS17335 or BC17_RS20350 or BC17_RS17855 or (BC17_RS09380 or WP_000133592.1) or (BC17_RS17855 or BC17_RS00745)

11. Hydrolysis of Glycyl-L-aspartate (GLYASP1c), EC 3.4.11.23
   Glycyl-L-aspartate + Water ⇌ L-aspartate + Glycine  (cytosol)
   Genes: (BC17_RS20740 or WP_001018194.1) or BC17_RS00915 or BC17_RS10315 or BC17_RS17335 or BC17_RS20350 or BC17_RS17855 or (WP_000133592.1 or BC17_RS09380) or (BC17_RS17855 or BC17_RS00745)

12. Hydrolysis of Glycyl-L-glutamine (GLYGLN1c), EC 3.4.11.23
   Glycyl-L-glutamine + Water ⇌ L-glutamine + Glycine  (cytosol)
   Genes: (BC17_RS20740 or WP_001018194.1) or BC17_RS00915 or BC17_RS10315 or BC17_RS17335 or BC17_RS20350 or BC17_RS17855 or (BC17_RS09380 or WP_000133592.1) or (BC17_RS00745 or BC17_RS17855)

13. Hydrolysis of Glycyl-L-glutamate (GLYGLU1c), EC 3.4.11.23
   Glycyl-L-glutamate + Water ⇌ L-glutamate + Glycine  (cytosol)
   Genes: (BC17_RS20740 or WP_001018194.1) or BC17_RS00915 or BC17_RS10315 or BC17_RS17335 or BC17_RS20350 or BC17_RS17855 or (BC17_RS09380 or WP_000133592.1) or (BC17_RS00745 or BC17_RS17855)

14. Hydrolysis of Glycylleucine (GLYLEUHYDROc), EC 3.4.11.2
   Glycylleucine + Water ⇌ Glycine + L-leucine  (cytosol)
   Genes: (BC17_RS20740 or WP_001018194.1) or BC17_RS00915 or BC17_RS10315 or BC17_RS17335 or BC17_RS20350 or BC17_RS17855 or (WP_000133592.1 or BC17_RS09380) or (BC17_RS17855 or BC17_RS00745)

15. Hydrolysis of Glycylphenylalanine (GLYPHEHYc), EC 3.4.11.2
   Glycylphenylalanine + Water ⇌ Glycine + L-phenylalanine  (cytosol)
   Genes: (WP_001018194.1 or BC17_RS20740) or BC17_RS00915 or BC17_RS10315 or BC17_RS17335 or BC17_RS20350 or BC17_RS17855 or (BC17_RS09380 or WP_000133592.1) or (BC17_RS00745 or BC17_RS17855)

16. Hydrolysis of Prolylglycine (GLYPROPRO1c), EC 3.4.13.18
   Glycylproline + Water ⇌ Glycine + L-proline  (cytosol)
   Genes: (WP_001018194.1 or BC17_RS20740) or BC17_RS00915 or BC17_RS10315 or BC17_RS17335 or BC17_RS20350 or BC17_RS17855 or (BC17_RS09380 or WP_000133592.1) or (BC17_RS17855 or BC17_RS00745)

17. Hydrolysis of Glycyl-L-tyrosine (GLYTYR1c), EC 3.4.11.23
   Glycyl-L-tyrosine + Water ⇌ Glycine + L-tyrosine  (cytosol)
   Genes: (BC17_RS20740 or WP_001018194.1) or BC17_RS00915 or BC17_RS10315 or BC17_RS17335 or BC17_RS20350 or BC17_RS17855 or (BC17_RS09380 or WP_000133592.1) or (BC17_RS00745 or BC17_RS17855)

18. Gly-Cys aminopeptidase (AMPTASEGC)
   Gly-Cys + Water → L-cysteine + Glycine  (cytosol)
   Genes: (BC17_RS20740 or WP_001018194.1) or BC17_RS00915 or BC17_RS10315 or BC17_RS17335 or BC17_RS20350 or BC17_RS17855 or (WP_000133592.1 or BC17_RS09380) or (BC17_RS00745 or BC17_RS17855)